Haemophilus influenzae Rd KW20 SEED model (ModelSEED/ProjectNotebooks): Pyruvate metabolism I: anaplerotic reactions, PEP
Organism: Haemophilus influenzae Rd KW20
3 reactions and 3 genes.

- NADP + L-Malate => NADPH + CO2 + Pyruvate in the cytosol. (S)-Malate:NADP+ oxidoreductase(oxaloacetate-decarboxylating) (EC 1.1.1.38), encoded by peg.1191.
- ATP + Pyruvate <=> ADP + Phosphoenolpyruvate in the cytosol. ATP:pyruvate O2-phosphotransferase (EC 2.7.1.40), encoded by peg.1495.
- ATP + Oxaloacetate + H+ => ADP + CO2 + Phosphoenolpyruvate in the cytosol. ATP:oxaloacetate carboxy-lyase (transphosphorylating) (EC 4.1.1.49), encoded by peg.777.